A KEGG organism pathway
Organism: Pseudomonas alvandae B21-020 (Prokaryotes > Bacteria > other Gammaproteobacteria > Pseudomonas)
Genes are placed on KEGG's reference pathway by orthology. The organism may not use every step.

Reactions:
- L-Tyrosine => L-Tyrosyl-tRNA(Tyr). ATP + L-Tyrosine + tRNA(Tyr) <=> AMP + Diphosphate + L-Tyrosyl-tRNA(Tyr) (R02918, EC 6.1.1.1). Catalysed by tyrosyl-tRNA synthetase: tyrS (LOY40_26155).
- L-Alanine => L-Alanyl-tRNA. ATP + L-Alanine + tRNA(Ala) <=> AMP + Diphosphate + L-Alanyl-tRNA (R03038, EC 6.1.1.7). Catalysed by alanyl-tRNA synthetase: alaS (LOY40_06705).
- L-Arginine => L-Arginyl-tRNA(Arg). ATP + L-Arginine + tRNA(Arg) <=> AMP + Diphosphate + L-Arginyl-tRNA(Arg) (R03646, EC 6.1.1.19). Catalysed by arginyl-tRNA synthetase: argS (LOY40_02245).
- L-Asparaginyl-tRNA(Asn) => L-Aspartyl-tRNA(Asn). L-Asparaginyl-tRNA(Asn) + L-Glutamate + Orthophosphate + ADP <=> L-Aspartyl-tRNA(Asn) + L-Glutamine + ATP + H2O (R04212, EC 6.3.5.6). Catalysed by aspartyl-tRNA(Asn)/glutamyl-tRNA(Gln) amidotransferase subunit A: gatA (LOY40_04325); aspartyl-tRNA(Asn)/glutamyl-tRNA(Gln) amidotransferase subunit B: gatB (LOY40_04320); aspartyl-tRNA(Asn)/glutamyl-tRNA(Gln) amidotransferase subunit C: gatC (LOY40_04330).
- L-Cysteine => L-Cysteinyl-tRNA(Cys). ATP + L-Cysteine + tRNA(Cys) <=> AMP + Diphosphate + L-Cysteinyl-tRNA(Cys) (R03650, EC 6.1.1.16). Catalysed by cysteinyl-tRNA synthetase: cysS (LOY40_19130).
- L-Glutamine => Glutaminyl-tRNA. ATP + L-Glutamine + tRNA(Gln) <=> AMP + Diphosphate + Glutaminyl-tRNA (R03652, EC 6.1.1.18). Catalysed by glutaminyl-tRNA synthetase: LOY40_19135.
- Glutaminyl-tRNA => L-Glutamyl-tRNA(Gln). Glutaminyl-tRNA + L-Glutamate + Orthophosphate + ADP <=> L-Glutamyl-tRNA(Gln) + L-Glutamine + ATP + H2O (R03905, EC 6.3.5.7). Catalysed by aspartyl-tRNA(Asn)/glutamyl-tRNA(Gln) amidotransferase subunit A: gatA; aspartyl-tRNA(Asn)/glutamyl-tRNA(Gln) amidotransferase subunit B: gatB; aspartyl-tRNA(Asn)/glutamyl-tRNA(Gln) amidotransferase subunit C: gatC.
- Glycine => Glycyl-tRNA(Gly). ATP + Glycine + tRNA(Gly) <=> AMP + Diphosphate + Glycyl-tRNA(Gly) (R03654, EC 6.1.1.14). Catalysed by glycyl-tRNA synthetase alpha chain: glyQ (LOY40_00055); glycyl-tRNA synthetase beta chain: glyS (LOY40_00050).
- L-Histidine => L-Histidyl-tRNA(His). ATP + L-Histidine + tRNA(His) <=> AMP + Diphosphate + L-Histidyl-tRNA(His) (R03655, EC 6.1.1.21). Catalysed by histidyl-tRNA synthetase: hisS (LOY40_23635).
- L-Isoleucine => L-Isoleucyl-tRNA(Ile). ATP + L-Isoleucine + tRNA(Ile) <=> AMP + Diphosphate + L-Isoleucyl-tRNA(Ile) (R03656, EC 6.1.1.5). Catalysed by isoleucyl-tRNA synthetase: ileS (LOY40_24785).
- L-Leucine => L-Leucyl-tRNA. ATP + L-Leucine + tRNA(Leu) <=> AMP + Diphosphate + L-Leucyl-tRNA (R03657, EC 6.1.1.4). Catalysed by leucyl-tRNA synthetase: leuS (LOY40_25240).
- L-Lysine => L-Lysyl-tRNA. ATP + L-Lysine + tRNA(Lys) <=> AMP + Diphosphate + L-Lysyl-tRNA (R03658, EC 6.1.1.6). Catalysed by lysyl-tRNA synthetase, class II: lysS (LOY40_23330).
- L-Methionine => L-Methionyl-tRNA. ATP + L-Methionine + tRNA(Met) <=> AMP + Diphosphate + L-Methionyl-tRNA (R03659, EC 6.1.1.10). Catalysed by methionyl-tRNA synthetase: metG (LOY40_06320).
- L-Methionyl-tRNA + 10-Formyltetrahydrofolate <=> Tetrahydrofolate + N-Formylmethionyl-tRNA (R03940, EC 2.1.2.9). Catalysed by methionyl-tRNA formyltransferase: fmt (LOY40_00350).
- L-Phenylalanine => L-Phenylalanyl-tRNA(Phe). ATP + L-Phenylalanine + tRNA(Phe) <=> AMP + Diphosphate + L-Phenylalanyl-tRNA(Phe) (R03660, EC 6.1.1.20). Catalysed by phenylalanyl-tRNA synthetase alpha chain: pheS (LOY40_19015); phenylalanyl-tRNA synthetase beta chain: pheT (LOY40_19010).
- L-Proline => L-Prolyl-tRNA(Pro). ATP + L-Proline + tRNA(Pro) <=> AMP + Diphosphate + L-Prolyl-tRNA(Pro) (R03661, EC 6.1.1.15). Catalysed by prolyl-tRNA synthetase: LOY40_22655.
- L-Serine => L-Seryl-tRNA(Ser). ATP + L-Serine + tRNA(Ser) <=> AMP + Diphosphate + L-Seryl-tRNA(Ser) (R03662, EC 6.1.1.11). Catalysed by seryl-tRNA synthetase: serS (LOY40_18555).
- L-Threonine => L-Threonyl-tRNA(Thr). ATP + L-Threonine + tRNA(Thr) <=> AMP + Diphosphate + L-Threonyl-tRNA(Thr) (R03663, EC 6.1.1.3). Catalysed by threonyl-tRNA synthetase: thrS (LOY40_19035).
- L-Tryptophan => L-Tryptophanyl-tRNA(Trp). ATP + L-Tryptophan + tRNA(Trp) <=> AMP + Diphosphate + L-Tryptophanyl-tRNA(Trp) (R03664, EC 6.1.1.2). Catalysed by tryptophanyl-tRNA synthetase: LOY40_04905.
- L-Valine => L-Valyl-tRNA(Val). ATP + L-Valine + tRNA(Val) <=> AMP + Diphosphate + L-Valyl-tRNA(Val) (R03665, EC 6.1.1.9). Catalysed by valyl-tRNA synthetase: LOY40_05380.
- L-Aspartate => L-Aspartyl-tRNA(Asp). tRNA(Asp) + L-Aspartate + ATP <=> L-Aspartyl-tRNA(Asp) + Diphosphate + AMP (R05577, EC 6.1.1.12). Catalysed by aspartyl-tRNA synthetase: aspS (LOY40_05985).
- L-Glutamate => L-Glutamyl-tRNA(Glu). tRNA(Glu) + L-Glutamate + ATP <=> L-Glutamyl-tRNA(Glu) + Diphosphate + AMP (R05578, EC 6.1.1.17). Catalysed by glutamyl-tRNA synthetase: gltX (LOY40_19665).
- L-Serine => L-Seryl-tRNA(Sec). ATP + L-Serine + tRNA(Sec) <=> AMP + Diphosphate + L-Seryl-tRNA(Sec) (R08218, EC 6.1.1.11). Catalysed by seryl-tRNA synthetase: serS.

Other genes on the map:
- LOY40_00790: tRNA-Ala [K14218]
- LOY40_24400: tRNA-Ala [K14218]
- LOY40_03610: tRNA-Ala [K14218]
- LOY40_08895: tRNA-Ala [K14218]
- LOY40_19650: tRNA-Ala [K14218]
- LOY40_19660: tRNA-Ala [K14218]
- LOY40_26140: tRNA-Ala [K14218]
- LOY40_00905: tRNA-Arg [K14219]
- LOY40_06725: tRNA-Arg [K14219]
- LOY40_09900: tRNA-Arg [K14219]
- LOY40_06750: tRNA-Arg [K14219]
- LOY40_06730: tRNA-Arg [K14219]
- LOY40_24685: tRNA-Asn [K14220]
- LOY40_19680: tRNA-Asn [K14220]
- LOY40_07155: tRNA-Asp [K14221]
- LOY40_07165: tRNA-Asp [K14221]
- LOY40_19510: tRNA-Asp [K14221]
- LOY40_19515: tRNA-Asp [K14221]
- LOY40_12320: tRNA-Cys [K14222]
- LOY40_24170: tRNA-Gln [K14223]
- LOY40_08025: tRNA-Glu [K14224]
- LOY40_08035: tRNA-Glu [K14224]
- LOY40_19645: tRNA-Glu [K14224]
- LOY40_19655: tRNA-Glu [K14224]
- LOY40_21810: tRNA-Gly [K14225]
- LOY40_26105: tRNA-Gly [K14225]
- LOY40_08030: tRNA-Gly [K14225]
- LOY40_08040: tRNA-Gly [K14225]
- LOY40_18145: tRNA-Gly [K14225]
- LOY40_09905: tRNA-His [K14226]
- LOY40_26145: tRNA-Ile [K14227]
- LOY40_00785: tRNA-Ile [K14227]
- LOY40_03605: tRNA-Ile [K14227]
- LOY40_08890: tRNA-Ile [K14227]
- LOY40_24405: tRNA-Ile [K14227]
- LOY40_09910: tRNA-Leu [K14228]
- LOY40_04025: tRNA-Leu [K14228]
- LOY40_23750: tRNA-Leu [K14228]
- LOY40_12570: tRNA-Leu [K14228]
- LOY40_02965: tRNA-Leu [K14228]
- LOY40_02970: tRNA-Leu [K14228]
- LOY40_06055: tRNA-Lys [K14229]
- LOY40_24675: tRNA-Lys [K14229]
- LOY40_22670: tRNA-Met [K14230]
- LOY40_24255: tRNA-Met [K14230]
- LOY40_26410: tRNA-Ile [K14230]
- LOY40_22675: tRNA-Met [K14230]
- LOY40_04030: tRNA-Met [K14230]
- LOY40_01845: tRNA-Phe [K14231]
- LOY40_24670: tRNA-Pro [K14232]
- LOY40_18995: tRNA-Pro [K14232]
- LOY40_24680: tRNA-Pro [K14232]
- LOY40_08535: tRNA-Ser [K14233]
- LOY40_12625: tRNA-Ser [K14233]
- LOY40_21610: tRNA-Ser [K14233]
- LOY40_06720: tRNA-Ser [K14233]
- LOY40_04070: tRNA-Thr [K14234]
- LOY40_26100: tRNA-Thr [K14234]
- LOY40_01770: tRNA-Thr [K14234]
- LOY40_26090: tRNA-Trp [K14235]
- LOY40_26110: tRNA-Tyr [K14236]
- LOY40_19500: tRNA-Val [K14237]
- LOY40_07150: tRNA-Val [K14237]
- LOY40_07160: tRNA-Val [K14237]
- LOY40_19520: tRNA-Val [K14237]

This pathway is Aminoacyl-tRNA biosynthesis - Pseudomonas alvandae B21-020.
KEGG pathway pcas00970
Class: Genetic Information Processing > Translation
